acetylene degradation in an organism or community that the file does not name
Subsystem of Mada85 (Talon-Jost/SynCom), a genome-scale metabolic model of an organism or community that the file does not name. It holds 17 reactions and 4 genes.

1. Ethanol:NAD+ oxidoreductase, EC 1.1.1.1
   NAD + Ethanol <=> H+ + NADH + Acetaldehyde  (cytosol)
   Genes: gnl_DSMZ_unitig_0_quiver_consensus_2972140_2971001

2. Glycerol:NAD+ oxidoreductase, EC 1.1.1.21, 1.1.1.139
   NAD + Glycerol <=> H+ + NADH + D-Glyceraldehyde  (cytosol)
   Genes: gnl_DSMZ_unitig_0_quiver_consensus_2972140_2971001 or gnl_DSMZ_unitig_0_quiver_consensus_3103275_3102448 or gnl_DSMZ_unitig_0_quiver_consensus_3231170_3232030

3. Retinol:NAD+ oxidoreductase, EC 1.1.1.1
   NAD + Retinol <=> H+ + NADH + Retinal  (cytosol)
   Genes: gnl_DSMZ_unitig_0_quiver_consensus_2972140_2971001

4. Propane-1,3-diol:NAD+ 1-oxidoreductase, EC 1.1.1.202
   H+ + NADH + Propanal <=> NAD + Optal  (cytosol)
   Genes: gnl_DSMZ_unitig_0_quiver_consensus_2963913_2965154 or gnl_DSMZ_unitig_0_quiver_consensus_2972140_2971001

5. Phenylethylalcohol:NAD+ oxidoreductase, EC 1.1.1.1
   NAD + 2-phenylethanol <=> H+ + NADH + alpha-Tolualdehyde  (cytosol)
   Genes: gnl_DSMZ_unitig_0_quiver_consensus_2972140_2971001

6. 4-Hydroxyphenylethanol:NAD+ oxidoreductase, EC 1.1.1.1
   NAD + Tyrosol <=> H+ + NADH + 4-Hydroxyphenylacetaldehyde  (cytosol)
   Genes: gnl_DSMZ_unitig_0_quiver_consensus_2972140_2971001

7. rxn03282, EC 1.1.1.1
   NAD + 5beta-Cholestane-3alpha,7alpha,26-triol <=> H+ + NADH + 3alpha,7alpha-Dihydroxy-5beta-cholestan-26-al  (cytosol)
   Genes: gnl_DSMZ_unitig_0_quiver_consensus_2972140_2971001

8. 3,4-Dihydroxyphenylethyleneglycol:NAD+ oxidoreductase, EC 1.1.1.1
   NAD + 3,4-Dihydroxyphenylethyleneglycol <=> H+ + NADH + 3,4-Dihydroxymandelaldehyde  (cytosol)
   Genes: gnl_DSMZ_unitig_0_quiver_consensus_2972140_2971001

9. 3-Methylbutanol:NAD(P) oxidoreductase, EC 1.1.1.1
   NAD + Isoamyl alcohol <=> H+ + NADH + 3-Methylbutanal  (cytosol)
   Genes: gnl_DSMZ_unitig_0_quiver_consensus_2972140_2971001

10. 1-hydroxymethylnaphthalene:NAD+ oxidoreductase, EC 1.1.1.1
   NAD + 1-Naphthalenemethanol <=> H+ + NADH + 1-Naphthaldehyde  (cytosol)
   Genes: gnl_DSMZ_unitig_0_quiver_consensus_2972140_2971001

11. (2-naphthyl)methanol:NAD+ oxidoreductase, EC 1.1.1.1
   NAD + (2-Naphthyl)methanol <=> H+ + NADH + 2-Naphthaldehyde  (cytosol)
   Genes: gnl_DSMZ_unitig_0_quiver_consensus_2972140_2971001

12. Trichloroethanol:NAD+ oxidoreductase, EC 1.1.1.1
   H+ + NADH + Chloral hydrate => H2O + NAD + Trichloroethanol  (cytosol)
   Genes: gnl_DSMZ_unitig_0_quiver_consensus_2972140_2971001

13. alcophosphamide:NAD+ oxidoreductase, EC 1.1.1.1
   H+ + NADH + Aldophosphamide <=> NAD + Alcophosphamide  (cytosol)
   Genes: gnl_DSMZ_unitig_0_quiver_consensus_2972140_2971001

14. 2-phenyl-1,3-propanediol monocarbamate:NAD+ oxidoreductase, EC 1.1.1.1
   NAD + 2-Phenyl-1,3-propanediol monocarbamate <=> H+ + NADH + 3-Carbamoyl-2-phenylpropionaldehyde  (cytosol)
   Genes: gnl_DSMZ_unitig_0_quiver_consensus_2972140_2971001

15. 4-hydroxy-5-phenyltetrahydro-1,3-oxazin-2-one:NAD+ oxidoreductase, EC 1.1.1.1
   NAD + 4-Hydroxy-5-phenyltetrahydro-1,3-oxazin-2-one <=> H+ + NADH + 5-Phenyl-1,3-oxazinane-2,4-dione  (cytosol)
   Genes: gnl_DSMZ_unitig_0_quiver_consensus_2972140_2971001

16. trans-3-Chloro-2-propene-1-ol:NAD+ oxidoreductase, EC 1.1.1.1
   NAD + trans-3-Chloro-2-propene-1-ol <=> H+ + NADH + 3-Chloroallyl aldehyde  (cytosol)
   Genes: gnl_DSMZ_unitig_0_quiver_consensus_2972140_2971001

17. cis-3-Chloro-2-propene-1-ol:NAD+ oxidoreductase, EC 1.1.1.1
   NAD + cis-3-Chloro-2-propene-1-ol <=> H+ + NADH + cis-3-Chloroallyl aldehyde  (cytosol)
   Genes: gnl_DSMZ_unitig_0_quiver_consensus_2972140_2971001

Genes: gnl_DSMZ_unitig_0_quiver_consensus_2972140_2971001, gnl_DSMZ_unitig_0_quiver_consensus_3103275_3102448, gnl_DSMZ_unitig_0_quiver_consensus_3231170_3232030, gnl_DSMZ_unitig_0_quiver_consensus_2963913_2965154